One subsystem of Path2Models BMID000000140254, a genome-scale metabolic model of Halobacterium salinarum (strain ATCC 700922 / JCM 11081 / NRC-1): 11 reactions and 14 genes.
The model assigns no subsystems; reactions are grouped by the KEGG pathway of their KEGG reaction, so a group may be only a fragment of its pathway. Arrows are two-way because the pipeline did not curate directions.

1. Succinate-semialdehyde:NAD+ oxidoreductase, EC 1.2.1.16, 1.2.1.24
   2 H(+) + NADH(2-) + succinate(2-) <-> 4-oxobutanoate + H2O + NAD(+)  (intracellular)
   Genes: VNG_RS03160

2. (S)-3-Hydroxybutanoyl-CoA:NAD+ oxidoreductase, EC 1.1.1.157, 1.1.1.211, 1.1.1.35
   H(+) + NADH(2-) + acetoacetyl-CoA(4-) <-> (S)-3-hydroxybutanoyl-CoA(4-) + NAD(+)  (intracellular)
   Genes: VNG_RS02695 or VNG_RS05125

3. (S)-3-Hydroxybutanoyl-CoA:NADP+ oxidoreductase, EC 1.1.1.157, 1.1.1.35
   H(+) + acetoacetyl-CoA(4-) + NADPH <-> (S)-3-hydroxybutanoyl-CoA(4-) + NADP(+)  (intracellular)
   Genes: VNG_RS02695 or VNG_RS05125

4. (S)-3-Hydroxybutanoyl-CoA hydro-lyase, EC 4.2.1.-, 4.2.1.116, 4.2.1.17, 4.2.1.55
   H2O + crotonoyl-CoA(4-) <-> (S)-3-hydroxybutanoyl-CoA(4-)  (intracellular)
   Genes: VNG_RS05125

5. Succinate-semialdehyde:NADP+ oxidoreductase, EC 1.2.1.16, 1.2.1.79
   2 H(+) + succinate(2-) + NADPH <-> 4-oxobutanoate + H2O + NADP(+)  (intracellular)
   Genes: VNG_RS03160

6. 4-aminobutanoate:2-oxoglutarate aminotransferase, EC 2.6.1.19
   4-oxobutanoate + L-glutamate <-> 4-aminobutanoate + 2-oxoglutarate  (intracellular)
   Genes: VNG_RS05925

7. 4-aminobutyrate transaminase (pyruvate dependent), EC 2.6.1.-, 2.6.1.96
   4-oxobutanoate + L-alanine zwitterion <-> 4-aminobutanoate + pyruvate  (intracellular)
   Genes: VNG_RS05925

8. Acetyl-CoA:formate C-acetyltransferase, EC 1.97.1.4, 2.3.1.54
   CoA + pyruvate <-> acetyl-CoA(4-) + formate  (intracellular)
   Genes: VNG_RS07485 or pdhA or VNG_RS08645 or VNG_RS08650 or lpdA

9. acetyl-CoA:acetoacetyl-CoA C-acetyltransferase (thioester-hydrolysing, carboxymethyl-forming), EC 2.3.3.10, 4.1.3.5
   H(+) + CoA + (3S)-3-hydroxy-3-methylglutaryl-CoA(5-) <-> acetoacetyl-CoA(4-) + H2O + acetyl-CoA(4-)  (intracellular)
   Genes: hmgB

10. pyruvate:ferredoxin 2-oxidoreductase (CoA-acetylating), EC 1.2.7.-, 1.2.7.1
   H(+) + CO(2) + reduced ferredoxin + acetyl-CoA(4-) <-> CoA + oxidized ferredoxin + pyruvate  (intracellular)
   Genes: VNG_RS07485 or pdhA or VNG_RS08645 or VNG_RS08650 or lpdA

11. Succinate:ubiquinone oxidoreductase, EC 1.3.5.1
   succinate(2-) + Ubiquinone <-> Ubiquinol + fumarate(2-)  (intracellular)
   Genes: VNG_RS05100 or VNG_RS05105 or VNG_RS05110 or sdhC

Subsystem: Butanoate metabolism